One subsystem of Sphingomonas_melonis_Fr1_SEED_model (roschlec/phdproject), a genome-scale metabolic model of Sphingomonas melonis FR1: 3 reactions and 4 genes.
The model file names no subsystems; reactions are grouped by the subsystem or pathway that their identifiers have in BiGG, VMH, KEGG or MetaCyc, so a group may be only a fragment of its pathway.

1. 6 Carboxyhexanoyl CoA L alanine C carboxyhexanoyltransferase decarboxylating, EC 2.3.1.47
   L-Alanine + H+ + Pimeloyl-CoA → CoA + CO2 + 8-Amino-7-oxononanoate  (cytosol_0)
   Genes: fig|6666666.260993.peg.2433 or fig|6666666.260993.peg.3470

2. S-Adenosyl-L-methionine:8-amino-7-oxononanoate aminotransferase, EC 2.6.1.62
   S-Adenosyl-L-methionine + 8-Amino-7-oxononanoate ⇌ 7-8-Diaminononanoate + S-Adenosyl-4-methylthio-2-oxobutanoate  (cytosol_0)
   Genes: fig|6666666.260993.peg.3468

3. 7,8-Diaminononanoate:carbon-dioxide cyclo-ligase, EC 6.3.3.3
   ATP + CO2 + 7-8-Diaminononanoate → ADP + Phosphate + 3 H+ + Dethiobiotin  (cytosol_0)
   Genes: fig|6666666.260993.peg.3469

Genes: fig|6666666.260993.peg.3468, fig|6666666.260993.peg.3469, fig|6666666.260993.peg.2433, fig|6666666.260993.peg.3470

Subsystem: Biotin metabolism